AGORA2 Escherichia coli TA143: Nucleotide interconversion
Organism: Escherichia coli TA143
73 reactions and 47 genes.

reaction | equation | compartment | EC | gene rule | PMID
Adenylate Kinase | AMP + ATP <-> 2 ADP | cytosol | 2.7.4.3 | 656437.3.564_17.peg | -
adenylate kinase (Inorganic triphosphate) | AMP + triphosphate(5-) <-> ADP + Diphosphate | cytosol | 2.7.4.3 | ECMG_RS19455 | -
Adentylate Kinase (GTP) | AMP + GTP <-> ADP + GDP | cytosol | 2.7.4.10, 2.7.4.4 | 656437.3.564_17.peg | -
Adenylate Cyclase | ATP -> 3,5-cyclic AMP(1-) + Diphosphate | cytosol | 4.6.1.1 | (ECMG_RS06760 or ECMG_RS03020) or (ECMG_RS03020 or ECMG_RS06760) | -
ADPribose Diphosphatase | ADPribose + H2O -> AMP + 2 H+ + alpha-D-Ribose 5-phosphate | cytosol | 3.6.1.13 | ECMG_RS06845 | -
AMP nucleosidase | AMP + H2O -> Adenine + alpha-D-Ribose 5-phosphate | cytosol | 3.2.2.4 | ECMG_RS12250 | -
adenine deaminase | Adenine + H2O + H+ -> Hypoxanthine + Ammonium | cytosol | 3.5.4.2 | ECMG_RS03695 | -
hypoxanthine dehydrogenase | H2O + Hypoxanthine + NAD+ -> H+ + NADH + Xanthine | cytosol | 1.17.1.4 | ECMG_RS20390 or ECMG_RS07820 or ECMG_RS07815 or ECMG_RS07810 | -
Purine-Nucleoside Phosphorylase (Xanthosine) | phosphate + xanthosine <-> alpha-D-Ribose 1-phosphate + Xanthine | cytosol | 2.4.2.-, 2.4.2.1 | ECMG_RS21855 or ECMG_RS10000 | -
Purine-Nucleoside Phosphorylase (Adenosine) | Adenosine + phosphate <-> Adenine + alpha-D-Ribose 1-phosphate | cytosol | 2.4.2.1 | ECMG_RS21855 or ECMG_RS10000 | -
Ap4A hydrolase | P(1),P(4)-bis(5-adenosyl) tetraphosphate(4-) + H2O -> 2 ADP + 2 H+ | cytosol | 3.6.1.41 | ECMG_RS21465 | -
3, 5-Bisphosphate Nucleotidase | H2O + adenosine 3,5-bismonophosphate(4-) -> AMP + phosphate | cytosol | 3.1.3.7, 3.1.3.97 | ECMG_RS01005 | -
ATPcytidine 5-Phosphotransferase | ATP + Cytidine -> ADP + CMP + H+ | cytosol | 2.7.1.213, 2.7.1.48 | ECMG_RS11840 | -
cytidine kinase (GTP) | Cytidine + GTP -> CMP + GDP + H+ | cytosol | 2.7.1.213, 2.7.1.48 | ECMG_RS11840 | -
Cytidylate Kinase (CMP) | ATP + CMP <-> ADP + CDP | cytosol | 2.7.4.14, 2.7.4.25 | ECMG_RS17295 | -
adenylate kinase (CTP) | AMP + CTP <-> ADP + CDP | cytosol | - | 656437.3.564_17.peg | -
Nucleoside-Diphosphate Kinase (ATP:CDP) | ATP + CDP <-> ADP + CTP | cytosol | 2.7.4.6 | ECMG_RS09465 | -
dCTP deaminase | CTP + H2O + H+ -> Ammonium + UTP | cytosol | 3.5.4.13 | ECMG_RS11845 | -
CTP Synthase (NH3) | ATP + Ammonium + UTP -> ADP + CTP + 2 H+ + phosphate | cytosol | 6.3.4.2 | ECMG_RS08270 | -
ribonucleoside-triphosphate reductase (CTP) | CTP + Reduced thioredoxin -> dCTP + H2O + Oxidized thioredoxin | cytosol | 1.17.4.2 | ECMG_RS00880 | -
adenylate kinase (dCTP) | AMP + dCTP <-> ADP + dCDP | cytosol | - | 656437.3.564_17.peg | -
Cytidylate Kinase (dCMP) | ATP + dCMP <-> ADP + dCDP | cytosol | 2.7.4.13, 2.7.4.14, 2.7.4.25 | ECMG_RS17295 | -
Nucleoside-Diphosphate Kinase (ATP:dCDP) | ATP + dCDP <-> ADP + dCTP | cytosol | 2.7.4.6 | ECMG_RS09465 | -
dCTP deaminase | dCTP + H2O + H+ -> dUTP + Ammonium | cytosol | 3.5.4.13 | ECMG_RS11845 | -
adenylate kinase (dUTP) | AMP + dUTP <-> ADP + dUDP | cytosol | - | 656437.3.564_17.peg | -
Nucleoside-Diphosphate Kinase (ATP:dUDP) | ATP + dUDP <-> ADP + dUTP | cytosol | 2.7.4.6 | ECMG_RS09465 | -
UTPcytidine 5-phosphotransferase | Cytidine + UTP -> CMP + H+ + UDP | cytosol | 2.7.1.48 | ECMG_RS11840 | -
Nucleoside-Diphosphate Kinase (ATP:UDP) | ATP + UDP <-> ADP + UTP | cytosol | 2.7.4.6 | 656437.3.2847_16.peg | -
ribonucleoside-triphosphate reductase (UTP) | Reduced thioredoxin + UTP -> dUTP + H2O + Oxidized thioredoxin | cytosol | 1.17.4.2 | ECMG_RS00880 | -
Uridine triphosphate:AMP phosphotransferase | AMP + UTP <-> ADP + UDP | cytosol | 2.7.4.10 | 656437.3.564_17.peg | -
Ribonucleoside-Diphosphate Reductase (CDP) | CDP + Reduced thioredoxin -> dCDP + H2O + Oxidized thioredoxin | cytosol | 1.17.4.1 | ECMG_RS11030 or (ECMG_RS08795 and ECMG_RS08800 and ECMG_RS08790) or ECMG_RS11035 | -
Deoxyguanylate Kinase (dGMP:ATP) | ATP + dGMP <-> ADP + dGDP | cytosol | 2.7.4.12, 2.7.4.13, 2.7.4.8 | ECMG_RS01580 or ECMG_RS03875 | -
adenylate kinase (dGTP) | AMP + dGTP <-> ADP + dGDP | cytosol | - | 656437.3.564_17.peg | -
Nucleoside-Diphosphate Kinase (ATP:dGDP) | ATP + dGDP <-> ADP + dGTP | cytosol | 2.7.4.6 | ECMG_RS09465 | -
Deoxyuridine Kinase (ATP:Deoxyuridine) | ATP + Deoxyuridine -> ADP + dUMP + H+ | cytosol | 2.7.1.145, 2.7.1.21 | ECMG_RS15850 | -
Thymidylate Synthase | dUMP + 5,10-Methylenetetrahydrofolate -> 7,8-Dihydrofolate + dTMP | cytosol | 2.1.1.45 | 656437.3.3161_20.peg | -
DTMP Kinase | ATP + dTMP -> ADP + dTDP | cytosol | 2.7.4.12, 2.7.4.13, 2.7.4.9 | ECMG_RS16470 | -
adenylate kinase (dTTP) | AMP + dTTP <-> ADP + dTDP | cytosol | - | 656437.3.564_17.peg | -
Nucleoside-Diphosphate Kinase (ATP:dTDP) | ATP + dTDP <-> ADP + dTTP | cytosol | 2.7.4.6 | ECMG_RS09465 | -
Deoxyuridine Phosphorylase | Deoxyuridine + phosphate <-> 2-Deoxy-D-ribose 1-phosphate + uracil | cytosol | 2.4.2.1, 2.4.2.2, 2.4.2.3, 2.4.2.4 | ECMG_RS21855 | -
guanosine-5-triphosphate,3-diphosphate diphosphatase | Guanosine 3-diphosphate 5-triphosphate + H2O -> H+ + phosphate + Guanosine 3,5-bis(diphosphate) | cytosol | 3.6.1.40 | ECMG_RS03160 | -
guanosine-3,5-bis(diphosphate) 3-diphosphatase | H2O + Guanosine 3,5-bis(diphosphate) -> GDP + Diphosphate | cytosol | 3.1.7.2 | ECMG_RS08260 or ECMG_RS03865 | -
Inosine hydrolase | H2O + Inosine -> Hypoxanthine + D-ribose | cytosol | 3.2.2.8 | ECMG_RS11380 or ECMG_RS21580 | -
Nucleoside-Diphosphate Kinase (ATP:GDP) | ATP + GDP <-> ADP + GTP | cytosol | 2.7.4.6 | ECMG_RS09465 | -
5-Nucleotidase (dAMP) | dAMP(2-) + H2O -> 2-deoxyadenosine + phosphate | cytosol | 3.1.3.5, 3.1.3.89 | ECMG_RS02345 | -
Deoxyadenosine Deaminase | 2-deoxyadenosine + H2O + H+ -> Deoxyinosine + Ammonium | cytosol | 3.5.4.4 | ECMG_RS13970 | -
5-Nucleotidase (AMP) | AMP + H2O -> Adenosine + phosphate | cytosol | 3.1.3.5 | ECMG_RS02345 | -
5-Nucleotidase (dGMP) | dGMP + H2O -> Deoxyguanosine + phosphate | cytosol | 3.1.3.5, 3.1.3.89 | ECMG_RS02345 | -
Ribonucleoside-Diphosphate Reductase (ADP) | ADP + Reduced thioredoxin -> dADP + H2O + Oxidized thioredoxin | cytosol | 1.17.4.1 | ECMG_RS11030 or (ECMG_RS08800 and ECMG_RS08795 and ECMG_RS08790) or ECMG_RS11035 | -
adenylate kinase (dATP) | AMP + dATP <-> ADP + dADP | cytosol | - | 656437.3.564_17.peg | -
guanylate kinase (GMPdATP) | dATP + GMP <-> dADP + GDP | cytosol | 2.7.4.8 | ECMG_RS03875 or ECMG_RS01580 | -
Nucleoside-Diphosphate Kinase (ATP:dADP) | ATP + dADP <-> ADP + dATP | cytosol | 2.7.4.6 | ECMG_RS09465 | -
ATP:AMP Phosphotransferase Ec:2.7.4.11 | ATP + dAMP(2-) <-> ADP + dADP | cytosol | 2.7.4.11 | ECMG_RS19455 | -
Ribonucleoside-Diphosphate Reductase (GDP) | GDP + Reduced thioredoxin -> dGDP + H2O + Oxidized thioredoxin | cytosol | 1.17.4.1 | ECMG_RS11030 or (ECMG_RS08795 and ECMG_RS08800 and ECMG_RS08790) or ECMG_RS11035 | -
Ribonucleoside-Diphosphate Reductase (UDP) | Reduced thioredoxin + UDP -> dUDP + H2O + Oxidized thioredoxin | cytosol | 1.17.4.1 | ECMG_RS11030 or (ECMG_RS08790 and ECMG_RS08795 and ECMG_RS08800) or ECMG_RS11035 | -
ribonucleoside-triphosphate reductase (ATP) | ATP + Reduced thioredoxin -> dATP + H2O + Oxidized thioredoxin | cytosol | 1.17.4.2 | ECMG_RS00880 | -
ribonucleoside-triphosphate reductase (GTP) | GTP + Reduced thioredoxin -> dGTP + H2O + Oxidized thioredoxin | cytosol | 1.17.4.2 | ECMG_RS00880 | -
Sulfate Adenylyltransferase | ATP + H+ + sulfate -> 5-adenylyl sulfate(2-) + Diphosphate | cytosol | 2.7.7.4 | 656437.3.3075_9.peg or 656437.3.3076_10.peg | -
Adenylyl-Sulfate Kinase | 5-adenylyl sulfate(2-) + ATP -> ADP + H+ + Phosphoadenosine phosphosulfate | cytosol | 2.7.1.25 | 656437.3.3074.peg | -
Thymidine Kinase (ATP:Thymidine) | ATP + Thymidine -> ADP + dTMP + H+ | cytosol | 2.7.1.145, 2.7.1.21 | ECMG_RS15850 | -
UMP Kinase | ATP + UMP <-> ADP + UDP | cytosol | 2.7.4.14, 2.7.4.22, 2.7.4.4 | - | -
Adenylosuccinate Synthase | L-aspartate + GTP + IMP -> N6-(1,2-Dicarboxyethyl)-AMP + GDP + 2 H+ + phosphate | cytosol | 6.3.4.4 | 656437.3.4688.peg | -
ITPcytidine 5-phosphotransferase | Cytidine + ITP(3-) -> CMP + H+ + IDP(3-) | cytosol | 2.7.4.14 | ECMG_RS17295 | -
Nucleoside-Diphosphate Kinase (ATP:IDP) | ATP + IDP(3-) <-> ADP + ITP(3-) | cytosol | 2.7.4.6 | ECMG_RS09465 | -
Guanylate Kinase (GMP:ATP) | ATP + GMP <-> ADP + GDP | cytosol | 2.7.4.8 | ECMG_RS03875 or ECMG_RS01580 | -
GMP Reductase | GMP + 2 H+ + NADPH -> IMP + NADP+ + Ammonium | cytosol | 1.7.1.7 | 656437.3.170.peg | -
IMP Dehydrogenase | H2O + IMP + NAD+ -> H+ + NADH + Xanthosine 5-phosphate | cytosol | 1.1.1.205 | 656437.3.2833_19.peg | -
GMP Synthase | ATP + L-glutamine + H2O + Xanthosine 5-phosphate -> AMP + L-glutamate + GMP + 2 H+ + Diphosphate | cytosol | 6.3.5.2 | 656437.3.2834_17.peg | -
5-Nucleotidase (GMP) | GMP + H2O -> Guanosine + phosphate | cytosol | 3.1.3.5 | ECMG_RS02345 | -
Guanosine ribohydrolase | Guanosine + H2O -> Guanine + D-ribose | cytosol | 3.2.2.1 | ECMG_RS21580 or ECMG_RS11380 | -
guanosine kinase | ATP + Guanosine -> ADP + GMP + H+ | cytosol | 2.7.1.73 | ECMG_RS19440 | -
5-Nucleotidase (XMP) | H2O + Xanthosine 5-phosphate -> phosphate + xanthosine | cytosol | 3.1.3.5 | ECMG_RS02345 | -
Xanthosine hydrolase | H2O + xanthosine -> D-ribose + Xanthine | cytosol | 3.2.2.8 | ECMG_RS11380 or ECMG_RS21580 | -

Genes: ECMG_RS03695, 656437.3.564_17.peg, ECMG_RS19455, ECMG_RS06760, ECMG_RS03020, ECMG_RS06845, 656437.3.3074.peg, 656437.3.4688.peg, ECMG_RS12250, ECMG_RS21465, ECMG_RS01005, ECMG_RS08270, ECMG_RS11840, ECMG_RS17295, ECMG_RS13970, ECMG_RS11845, ECMG_RS01580, ECMG_RS03875, ECMG_RS16470, ECMG_RS15850, ECMG_RS21855, 656437.3.170.peg, 656437.3.2834_17.peg, ECMG_RS21580, ECMG_RS11380, ECMG_RS19440, ECMG_RS03160, ECMG_RS20390, ECMG_RS07820, ECMG_RS07815, ECMG_RS07810, 656437.3.2833_19.peg, ECMG_RS09465, 656437.3.2847_16.peg, ECMG_RS02345, ECMG_RS08260, ECMG_RS03865, ECMG_RS10000, ECMG_RS11030, ECMG_RS08800, ECMG_RS08795, ECMG_RS08790, ECMG_RS11035, ECMG_RS00880, 656437.3.3075_9.peg, 656437.3.3076_10.peg, 656437.3.3161_20.peg